One subsystem of mbry_add_from_modelseed_222 (xinlia/BuildGEM), a genome-scale metabolic model of Methylocystis bryophila: 16 reactions.
The model file names no subsystems; reactions are grouped by the subsystem or pathway that their identifiers have in BiGG, VMH, KEGG or MetaCyc, so a group may be only a fragment of its pathway.

- L-Aspartate + ATP + Citrulline → L-Argininosuccinate + PPi + AMP + 2 H+ in the cytosol. L-Citrulline:L-aspartate ligase (AMP-forming) (EC 6.3.4.5), no gene assigned.
- L-Argininosuccinate → L-Arginine + Fumarate in the cytosol. 2-(Nomega-L-arginino)succinate arginine-lyase (fumarate-forming) (EC 4.3.2.1), no gene assigned.
- H2O + O2 + L-Aspartate → H2O2 + NH3 + Oxaloacetate in the cytosol. L-Aspartic acid:oxygen oxidoreductase (deaminating) (EC 1.4.3.16, 1.4.3.2), no gene assigned.
- L-Alanine + Glyoxalate → Pyruvate + Glycine in the cytosol. L-Alanine:glyoxylate aminotransferase (EC 2.6.1.44), no gene assigned.
- H2O + NAD + L-Alanine → NADH + NH3 + Pyruvate + H+ in the cytosol. L-Alanine:NAD+ oxidoreductase (deaminating) (EC 1.4.1.1), no gene assigned.
- 4-Oxobutanoate + H2O + NAD → NADH + Succinate + 2 H+ in the cytosol. Succinate-semialdehyde:NAD+ oxidoreductase (EC 1.2.1.16, 1.2.1.24), no gene assigned.
- 1-Pyrroline-5-carboxylate + 2 H2O + NAD ⇌ NADH + L-Glutamate + H+ in the cytosol. (S)-1-pyrroline-5-carboxylate:NAD+ oxidoreductase (EC 1.5.1.12), no gene assigned.
- ATP + NH3 + L-Glutamate → ADP + Phosphate + L-Glutamine + H+ in the cytosol. L-Glutamate:ammonia ligase (ADP-forming) (EC 6.3.1.2), no gene assigned.
- L-Glutamine + H2O → NH3 + L-Glutamate in the cytosol. L-Glutamine amidohydrolase (EC 3.5.1.2, 3.5.1.38, 6.3.5.4), no gene assigned.
- H2O + NAD + L-Glutamate ⇌ NADH + NH3 + 2-Oxoglutarate + H+ in the cytosol. L-Glutamate:NAD+ oxidoreductase (deaminating) (EC 1.4.1.2, 1.4.1.3, 1.4.1.4), no gene assigned.
- 2-Oxoglutarate + L-Aspartate → L-Glutamate + Oxaloacetate in the cytosol. L-Aspartate:2-oxoglutarate aminotransferase (EC 2.6.1.1), no gene assigned.
- H2O + ATP + L-Aspartate + L-Glutamine ⇌ L-Asparagine + PPi + AMP + L-Glutamate + 2 H+ in the cytosol. L-aspartate:L-glutamine amido-ligase (AMP-forming) (EC 6.3.5.4), no gene assigned.
- NADP + 2 L-Glutamate → NADPH + 2-Oxoglutarate + L-Glutamine + H+ in the cytosol. L-Glutamate:NADP+ oxidoreductase (transaminating) (EC 1.4.1.13), no gene assigned.
- L-Glutamine + D-fructose-6-phosphate → D-Glucosamine phosphate + L-Glutamate in the cytosol. L-glutamine:D-fructose-6-phosphate isomerase (deaminating) (EC 2.6.1.16), no gene assigned.
- 2 H2O + NADP + 1-Pyrroline-5-carboxylate ⇌ NADPH + L-Glutamate + H+ in the cytosol. (S)-1-pyrroline-5-carboxylate:NADP+ oxidoreductase (EC 1.5.1.12), no gene assigned.
- H2O + NADP + 4-Oxobutanoate → NADPH + Succinate + 2 H+ in the cytosol. Succinate-semialdehyde:NADP+ oxidoreductase (EC 1.2.1.16, 1.2.1.79), no gene assigned.

Subsystem: Alanine, aspartate and glutamate metabolism